One subsystem of 170187.11 (emmamglass/PATHGENN), a genome-scale metabolic model of Streptococcus pneumoniae TIGR4: 25 reactions and 28 genes.
The model file names no subsystems; reactions are grouped by the subsystem or pathway that their identifiers have in BiGG, VMH, KEGG or MetaCyc, so a group may be only a fragment of its pathway.
The model names genes by KEGG entries, such as mdv:C5Q96_00430. These are probably homologs, not this organism's own genes.

1. 2-keto-4-methylthiobutyrate transamination, EC 2.6.1.5, 2.6.1.57
   4-methylthio 2-oxobutyrate + L-Glutamate <=> L-Methionine + 2-Oxoglutarate  (cytosol)
   Genes: mdv:C5Q96_00430

2. L-methionine:oxidized-thioredoxin S-oxidoreductase, EC 1.8.4.13, 1.8.4.14
   H2O + L-Methionine + trdox <=> L-Methionine S-oxide + trdrd  (cytosol)
   Genes: spn:SP_0864

3. 5-Methyltetrahydrofolate:L-homocysteine S-methyltransferase, EC 2.1.1.13
   Homocysteine + 5-Methyltetrahydrofolate <=> L-Methionine + Tetrahydrofolate  (cytosol)
   Genes: daa:AKL17_2636

4. Methionine Adenosyltransferase, EC 2.5.1.6
   H2O + ATP + L-Methionine => Phosphate + PPi + S-Adenosyl-L-methionine + H+  (cytosol)
   Genes: spn:SP_0762

5. DNA (cytosine-5-)-methyltransferase, EC 2.1.1.37
   DNA cytosine + S-Adenosyl-L-methionine <=> DNA 5-methylcytosine + S-Adenosyl-homocysteine + H+  (cytosol)
   Genes: alc:OTEC02_12660 or snp:SPAP_1364 or blau:DQQ01_14690 or sgq:SGLAD_v1c04160 or dsw:QR90_05065

6. S-Adenosyl-L-homocysteine homocysteinylribohydrolase, EC 3.2.2.9
   S-Adenosyl-homocysteine + H2O <=> S-Ribosylhomocysteine + Adenine  (cytosol)
   Genes: bfm:BP422_16595 or spn:SP_0991

7. 5'-methylthioadenosine nucleosidase, EC 3.2.2.16, 3.2.2.9
   5-Methylthioadenosine + H2O <=> 5-Methylthio-D-ribose + Adenine  (cytosol)
   Genes: bfm:BP422_16595 or spn:SP_0991

8. S-(5-deoxy-D-ribos-5-yl)-L-homocysteine homocysteine-lyase[(4S)-4,5-dihydroxypentan-2,3-dione-forming], EC 4.4.1.21
   S-Ribosylhomocysteine => N-(3-Oxododecanoyl)homoserine lactone + Homocysteine  (cytosol)
   Genes: spn:SP_0340

9. 5-Methyltetrahydropteroyltriglutamate---Homocysteine S-Methyltransferase, EC 2.1.1.14
   5-Methyltetrahydropteroyltri-L-glutamate + Homocysteine => Tetrahydropteroyltri-L-glutamate + L-Methionine  (cytosol)
   Genes: spn:SP_0585

10. L-Cystine L-Cysteine-Lyase (Deaminating), EC 4.4.1.1, 4.4.1.8
   L-Cystine + H2O <=> Thiocysteine + NH3 + Pyruvate  (cytosol)
   Genes: spn:SP_1524

11. 3-Mercaptopyruvate:cyanide sulfurtransferase, EC 2.8.1.2
   Mercaptopyruvate + Sulfite <=> Pyruvate + H2S2O3  (cytosol)
   Genes: frc:KX01_414

12. L-Serine hydro-lyase (deaminating), EC 4.3.1.17
   L-Serine <=> Dehydroalanine + H2O  (cytosol)
   Genes: spn:SP_0105 or spn:SP_0106

13. Homoserine O-Succinyltransferase, EC 2.3.1.46
   Succinyl-CoA + L-Homoserine => CoA + O-Succinyl-L-homoserine  (cytosol)
   Genes: spn:SP_1576

14. METBALT-RXN, EC 2.5.1.48, 4.3.1.-
   O-Succinyl-L-homoserine + H2O => NH3 + Succinate + H+ + 2-Oxobutyrate  (cytosol)
   Genes: spn:SP_1525

15. O-Succinylhomoserine (Thiol)-Lyase, EC 2.5.1.48, 4.2.99.9
   L-Cysteine + O-Succinyl-L-homoserine => Succinate + H+ + (2R)-2-azaniumyl-4-{[(2R)-2-azaniumyl-2-carboxylatoethyl]sulfanyl}butanoate  (cytosol)
   Genes: spn:SP_1525

16. Beta-cystathionase, EC 4.4.1.8
   (2R)-2-azaniumyl-4-{[(2R)-2-azaniumyl-2-carboxylatoethyl]sulfanyl}butanoate + H2O => NH3 + Pyruvate + Homocysteine  (cytosol)
   Genes: spn:SP_1524

17. Acetyl-CoA:L-homoserine O-acetyltransferase, EC 2.3.1.31
   Acetyl-CoA + L-Homoserine => CoA + O-Acetyl-L-homoserine  (cytosol)
   Genes: spn:SP_1576

18. O-Acetyl-L-Homoserine:Hydrogen Sulfide S-(3-Amino-3-Carboxypropyl)Transferase, EC 2.5.1.49, 4.2.99.10
   H2S + O-Acetyl-L-homoserine => Homocysteine + Acetate  (cytosol)
   Genes: spnn:T308_04700 or spd:SPD_1074 or bfd:NCTC4823_03054

19. O-Acetyl-L-Homoserine Succinate-Lyase (Adding Cysteine), EC 2.5.1.48
   L-Cysteine + O-Acetyl-L-homoserine => Acetate + H+ + Cystathionine  (cytosol)
   Genes: spn:SP_1525

20. Serine Acetyltransferase, EC 2.3.1.30
   Acetyl-CoA + L-Serine <=> CoA + O-Acetyl-L-serine  (cytosol)
   Genes: spn:SP_0589 or mpl:Mpal_1220

21. Cysteine Synthase, EC 2.5.1.47, 2.5.1.65
   H2S + O-Acetyl-L-serine => Acetate + L-Cysteine  (cytosol)
   Genes: spn:SP_2210

22. L-Cysteine Hydrogen-Sulfide-Lyase (Deaminating; Pyruvate-Forming), EC 4.1.99.1, 4.4.1.1, 4.4.1.28
   H2O + L-Cysteine => NH3 + Pyruvate + H+ + H2S  (cytosol)
   Genes: spn:SP_1524

23. 3-Mercaptolactate:NAD+ oxidoreductase, EC 1.1.1.27
   3-Mercaptolactate + NAD <=> NADH + H+ + Mercaptopyruvate  (cytosol)
   Genes: spn:SP_1220

24. Putrescine Aminopropyltransferase, EC 2.5.1.16
   S-Adenosylmethioninamine + Putrescine <=> Spermidine + H+ + 5-Methylthioadenosine  (cytosol)
   Genes: dat:HRM2_06250 or spn:SP_0918

25. S-Adenosylmethioninamine:Spermidine 3-Aminopropyltransferase, EC 2.5.1.16, 2.5.1.22
   Spermine + H+ + 5-Methylthioadenosine <=> Spermidine + S-Adenosylmethioninamine  (cytosol)
   Genes: dat:HRM2_06250 or spn:SP_0918

Genes: bfm:BP422_16595, spn:SP_0991, mdv:C5Q96_00430, alc:OTEC02_12660, snp:SPAP_1364, blau:DQQ01_14690, sgq:SGLAD_v1c04160, dsw:QR90_05065, spnn:T308_04700, spd:SPD_1074, bfd:NCTC4823_03054, spn:SP_0864, dat:HRM2_06250, spn:SP_0918, spn:SP_2210, spn:SP_0585, spn:SP_0340, spn:SP_1524, spn:SP_1525, spn:SP_0105, spn:SP_0106, frc:KX01_414, spn:SP_1576, spn:SP_0589, mpl:Mpal_1220, daa:AKL17_2636, spn:SP_0762, spn:SP_1220

Subsystem: Cysteine and methionine metabolism